Cardiolipin Biosynthesis CL(12:0/i-12:0/i-18:0/i-24:0) (SMP0619954)

Organism: Rattus norvegicus
Category: Metabolite Pathway / Metabolic
Propagated by homology from SMP0193081

Summary
Cardiolipin (CL) is an important component of the inner mitochondrial membrane where it constitutes about 20% of the total lipid composition. It is essential for the optimal function of numerous enzymes that are involved in mitochondrial energy metabolism (Wikipedia). Cardiolipin biosynthesis occurs mainly in the mitochondria, but there also exists an alternative synthesis route for CDP-diacylglycerol that takes place in the endoplasmic reticulum. This second route may supplement this pathway. All membrane-localized enzymes are coloured dark green in the image. First, dihydroxyacetone phosphate (or glycerone phosphate) from glycolysis is used by the cytosolic enzyme glycerol-3-phosphate dehydrogenase [NAD(+)] to synthesize sn-glycerol 3-phosphate. Second, the mitochondrial outer membrane enzyme glycerol-3-phosphate acyltransferase esterifies an acyl-group to the sn-1 position of sn-glycerol 3-phosphate to form 1-acyl-sn-glycerol 3-phosphate (lysophosphatidic acid or LPA). Third, the enzyme 1-acyl-sn-glycerol-3-phosphate acyltransferase converts LPA into phosphatidic acid (PA or 1,2-diacyl-sn-glycerol 3-phosphate) by esterifying an acyl-group to the sn-2 position of the glycerol backbone. PA is then transferred to the inner mitochondrial membrane to continue cardiolipin synthesis. Fourth, magnesium-dependent phosphatidate cytidylyltransferase catalyzes the conversion of PA into CDP-diacylglycerol. Fifth, CDP-diacylglycerol--glycerol-3-phosphate 3-phosphatidyltransferase synthesizes phosphatidylglycerophosphate (PGP). Sixth, phosphatidylglycerophosphatase and protein-tyrosine phosphatase dephosphorylates PGP to form phosphatidylglycerol (PG). Last, cardiolipin synthase catalyzes the synthesis of cardiolipin by transferring a phosphatidyl group from a second CDP-diacylglycerol to PG. It requires a divalent metal cation cofactor.

References
PMID 15057822, PMID 22673903, PMID 15489334, PMID 15632090